A KEGG organism pathway
Organism: Streptomyces sp. VN1 (Prokaryotes > Bacteria > Actinomycetota > Streptomyces)
Projected from a reference pathway through KEGG orthologs, so not all of it need apply to this organism.
Only part of this genome's gene assignments is listed here.

Interactions and regulation (reference wiring, genes placed by orthology):
- Orthophosphate is linked to the complex of EZV63_16275 [pstB] + pstA + pstC (relation type not given).
- Molybdate is linked to modA (relation type not given).
- Maltose/Maltodextrin is linked to ugpC (relation type not given).
- Galactose oligosaccharide/Cyclomaltodextrin/Maltodextrin is linked to ugpC (relation type not given).
- L-Valine/L-Leucine/L-Isoleucine is linked to EZV63_14825 [livK] (relation type not given).
- Melibiose/Raffinose/Isomaltotriose is linked to ugpC (relation type not given).
- Mannitol/D-Sorbitol is linked to ugpC (relation type not given).
- Sucrose/Maltose/alpha,alpha-Trehalose is linked to the complex of EZV63_05535 [aglE]/EZV63_13245 [aglE] + ugpC (relation type not given).
- Oligopeptide is linked to EZV63_23650 [oppD] (relation type not given).
- alpha,alpha-Trehalose/Maltose is linked to EZV63_35935 [thuF] (relation type not given).
- N-Acetyl-D-glucosamine is linked to the complex of EZV63_28315 [ngcF] + ngcE (relation type not given).
- Cellobiose is linked to ugpC (relation type not given).
- alpha-1,5-L-Arabinobiose/alpha-1,5-L-Arabinotriose/alpha-1,5-L-Arabinotetraose is linked to ugpC (relation type not given).
- Chitobiose is linked to the complex of EZV63_24345 [dasB] + ugpC (relation type not given).
- D-Glucose/D-Mannose is linked to ugpC (relation type not given).
- Adenosine/Inosine/Uridine is linked to EZV63_22750 [nupC] (relation type not given).
- D-Xylose is linked to EZV63_28330 [xylF] (relation type not given).
- AI-2/D-Ribose/D-Xylose is linked to EZV63_11980 [rbsB] (relation type not given).
- Cobalt ion is linked to the complex of cbiQ + EZV63_28005 [cbiM] + EZV63_28000 [cbiN] (relation type not given).
- Nickel is linked to the complex of cbiQ + EZV63_28005 [cbiM] (relation type not given).
- D-Rhamnose is linked to the complex of EZV63_33965 [rhaT] + rhaS (relation type not given).
- Biotin is linked to EZV63_09885 [ecfT] (relation type not given).

Genes:
- EZV63_14825: hypothetical protein [K01999]
- EZV63_28005: energy-coupling factor ABC transporter permease [K02007]
- cbiQ (EZV63_14215): cobalt/nickel transport system permease protein [K02008]
- cbiQ (EZV63_27995): cobalt/nickel transport system permease protein [K02008]
- EZV63_28000: energy-coupling factor ABC transporter substrate-binding protein [K02009]
- modA (EZV63_18430): molybdate transport system substrate-binding protein [K02020]
- EZV63_16275: phosphate ABC transporter ATP-binding protein [K02036; EC 7.3.2.1]
- pstC (EZV63_16265): phosphate transport system permease protein [K02037]
- pstA (EZV63_16270): phosphate transport system permease protein [K02038]
- ftsE (EZV63_13210): cell division transport system ATP-binding protein [K09812]
- ugpC (EZV63_15590): multiple sugar transport system ATP-binding protein [K10112; EC 7.5.2.-]
- ngcE (EZV63_28310): N-acetylglucosamine transport system substrate-binding protein [K10200]
- EZV63_28315: sugar ABC transporter permease [K10201]
- EZV63_05535: extracellular solute-binding protein [K10232]
- EZV63_13245: carbohydrate ABC transporter substrate-binding protein [K10232]
- EZV63_35935: sugar ABC transporter permease [K10237]
- EZV63_11980: transporter [K10439]
- EZV63_28330: sugar ABC transporter substrate-binding protein [K10543]
- EZV63_10310: sugar ABC transporter permease [K10547]
- rhaS (EZV63_33980): rhamnose transport system substrate-binding protein [K10559]
- rhaS (EZV63_35505): rhamnose transport system substrate-binding protein [K10559]
- EZV63_33965: sugar ABC transporter ATP-binding protein [K10562; EC 7.5.2.-]
- EZV63_32240: ABC transporter ATP-binding protein [K14698; EC 7.-.-.-]
- EZV63_23650: ABC transporter ATP-binding protein [K15583]
- cydD (EZV63_17380): ATP-binding cassette, subfamily C, bacterial CydCD [K16014]
- EZV63_09885: energy-coupling factor transporter transmembrane protein EcfT [K16785]
- EZV63_24345: sugar ABC transporter permease [K17330]
- EZV63_22750: ABC transporter permease [K23536]

This pathway is ABC transporters - Streptomyces sp. VN1.
KEGG pathway strv02010
Class: Environmental Information Processing > Membrane transport

The ATP-binding cassette (ABC) transporters form one of the largest known protein families, and are widespread in bacteria, archaea, and eukaryotes. They couple ATP hydrolysis to active transport of a wide variety of substrates such as ions, sugars, lipids, sterols, peptides, proteins, and drugs. The structure of a prokaryotic ABC transporter usually consists of three components; typically two integral membrane proteins each having six transmembrane segments, two peripheral proteins that bind and hydrolyze ATP, and a periplasmic (or lipoprotein) substrate-binding protein. Many of the genes for the three components form operons as in fact observed in many bacterial and archaeal genomes. On the other hand, in a typical eukaryotic ABC transporter, the membrane spanning protein and the ATP-binding protein are fused, forming a multi-domain protein with the membrane-spanning domain (MSD) and the nucleotide-binding domain (NBD).
